Organism: Saccharomyces cerevisiae
Category: Metabolite Pathway / Metabolic

## Summary
The biosynthesis of cardiolipin (CL) begins in the endoplasmic reticulum. Glycerone phosphate interacts with an NADPH resulting in the release of NADP and glycerol 3-phosphate. Glycerol 3-phosphate reacts with glycerol-3-phosphate O-acyltransferase resulting in the release of 1-acyl-sn-glycerol 3-phosphate (lysophosphatidic acid or LysoPA). The resulting compound reacts with an acyl-CoA via lysophosphatidate acyltransferase, resulting in the release of a phosphatidic acid (PA or 1,2-diacyl-sn-glycerol 3-phosphate). Phosphatidic acid is transported to the mitochondrial outer membrane. Once in, it gets transported into the mitochondrial inner membrane. The phosphatidic acid reacts with cytidine triphosphate through a phosphatidate cytidyltransferase resulting in the release of a CDP-diacylglycerol (CDP-DG). The resulting compound reacts with a glycerol 3-phosphate through a CDP-diacylglycerol-glycerol-3-phosphate 3-phosphatidyltransferase resulting in the release of cytidine monophosphate and phosphatidylglycerophosphate (PGP). PGP reacts with phosphatidylglycerophosphatase GEP4 resulting in the release of phosphatidylglycerol (PG). PG reacts with a CDP-DG through a cardiolipin synthase resulting in the release of CL and cytidine monophosphate. Cardiolipin remodelling begins with the removal of an acyl chain to form 1-monolysocardiolipin (1-MLCL) via the lipase Cld1p. This is followed by the enzyme Taz1p transferring an acyl chain from a phospholipid (e.g. phosphatidylcholine) to reform cardiolipin.

## Reactions
1. Hydrogen Ion + Glycerone phosphate + NADPH => NADP + Glycerol 3-phosphate
2. (2E)-Hexadecenoyl-CoA + Glycerol 3-phosphate => Coenzyme A + 1-palmitoylglycerol 3-phosphate; enzyme: Glycerol-3-phosphate O-acyltransferase (GPT2, SCT1)
3. Palmityl-CoA + 1-palmitoylglycerol 3-phosphate => Coenzyme A + PA(10:0/15:0); enzyme: oleoyl-CoA: lysophosphatidate acyltransferase (LOA1, ALE1, TGL4, SLC1, TGL5)
4. Transport: PA(10:0/15:0) [Endoplasmic Reticulum] => PA(10:0/15:0) [Mitochondrial Outer Membrane]; transporter: ERMES COMPLEX (MMM1, MDM12, MDM10, MDM34)
5. Transport: PA(10:0/15:0) [Mitochondrial Outer Membrane] => PA(10:0/15:0) [Inner Membrane]; transporter: Ups1/Mdm35p heterodimer (UPS1, MDM35)
6. PA(10:0/15:0) + Cytidine triphosphate + Hydrogen Ion => CDP-DG(10:0/15:0) + Pyrophosphate; enzyme: Phosphatidate cytidylyltransferase (CDS1, TAM41); EC 2.7.7.41
7. CDP-DG(10:0/15:0) + Glycerol 3-phosphate => Cytidine monophosphate + PGP(16:0/16:0) + Hydrogen Ion; enzyme: CDP-diacylglycerol--glycerol-3-phosphate 3-phosphatidyltransferase (PGS1); EC 2.7.8.5
8. Water + PGP(16:0/16:0) => PG(16:0/16:0) + Phosphate; enzyme: Phosphatidylglycerophosphatase GEP4, mitochondrial (GEP4); EC 3.1.3.27
9. PG(16:0/16:0) + CDP-DG(16:1(11Z)/25:1(9Z)) => Cytidine monophosphate + CL(10:0/15:0/16:1(11Z)/25:1(9Z)) + Hydrogen Ion; enzyme: Cardiolipin synthase (CMP-forming) (CRD1); EC 2.7.8.41
10. CL(10:0/15:0/16:1(11Z)/25:1(9Z)) => CL(10:0/15:0/16:1(11Z)/25:1(9Z)) (the change is not specified)
11. CL(10:0/15:0/16:1(11Z)/25:1(9Z)) => 1-MLCL(0:0/16:0/16:0/16:0); enzyme: lipase Cldp1 (CENPK1137D_3078)
12. 1-MLCL(0:0/16:0/16:0/16:0) => 2-MLCL(16:0/16:0/16:0/0:0)
13. 2-MLCL(16:0/16:0/16:0/0:0) => 2-MLCL(16:0/16:0/16:0/0:0) (the change is not specified)
14. 2-MLCL(16:0/16:0/16:0/0:0) => CL(10:0/15:0/16:1(11Z)/25:1(9Z)); enzyme: transacylase Taz1p (CENPK1137D_1833)

## Proteins
Glycerol-3-phosphate O-acyltransferase 2 (GPT2, P36148); Glycerol-3-phosphate O-acyltransferase 1 (SCT1, P32784); acyl-CoA:lyso-phospholipid acyltransferase (ALE1, Q08548); Probable 1-acyl-sn-glycerol-3-phosphate acyltransferase (SLC1, P33333); Lipase 4 (TGL4, P36165); Lysophosphatidic acid:oleoyl-CoA acyltransferase 1 (LOA1, Q06508); Lipase 5 (TGL5, Q12043); CDP-diacylglycerol--glycerol-3-phosphate 3-phosphatidyltransferase (PGS1, P25578); Phosphatidate cytidylyltransferase, mitochondrial (TAM41, P53230); Phosphatidylglycerophosphatase GEP4, mitochondrial (GEP4, P38812); Protein UPS1, mitochondrial (UPS1, Q05776); Mitochondrial distribution and morphology protein 34 (MDM34, P53083); Phosphatidate cytidylyltransferase (CDS1, P38221); Mitochondrial distribution and morphology protein 35 (MDM35, O60200); Maintenance of mitochondrial morphology protein 1 (MMM1, P41800); Mitochondrial distribution and morphology protein 10 (MDM10, P18409); Mitochondrial distribution and morphology protein 12 (MDM12, Q92328); Cardiolipin synthase (CMP-forming) (CRD1, Q07560); lipase Cldp1 (CENPK1137D_3078, N1P9W4); transacylase Taz1p (CENPK1137D_1833, N1NWI7)

## Metabolites
(2E)-Hexadecenoyl-CoA; 1-MLCL(0:0/16:0/16:0/16:0); 1-palmitoylglycerol 3-phosphate; 2-MLCL(16:0/16:0/16:0/0:0); CDP-DG(10:0/15:0); CDP-DG(16:1(11Z)/25:1(9Z)); CL(10:0/15:0/16:1(11Z)/25:1(9Z)); Coenzyme A; Cytidine monophosphate; Cytidine triphosphate; Glycerol 3-phosphate; Glycerone phosphate; Hydrogen Ion; NADP; NADPH; PA(10:0/15:0); PG(16:0/16:0); PGP(16:0/16:0); Palmityl-CoA; Phosphate; Pyrophosphate; Water

## References
PMID 8196651, PMID 7961476, PMID 15210723, PMID 7476212, PMID 8789261, PMID 9169874, PMID 11544256, PMID 8196765, PMID 24374639, PMID 7608137, PMID 1332308, PMID 8972579, PMID 8203164

Pathway: Cardiolipin Biosynthesis CL(10:0/15:0/16:1(11Z)/25:1(9Z)) (SMP0004017, PW004815)